Model Exported from COBRA Toolbox (pwendering/COMMIT): Reactions with no subsystem (part 2 of 9)
Organism: an organism or community that the file does not name
1795 reactions and 1051 genes.

196. MNXR104371_c
   Isochorismate + Succinate semialdehyde-thiamin diphosphate anion → Pyruvate + Thiamine diphosphate + 2-Succinyl-6-hydroxy-2,4-cyclohexadiene-1-carboxylate  (cytosol)
   Genes: Soil796|Soil796.peg.2275

197. MNXR96038_c
   Pyruvate + L-Arginine ⇌ 2-Oxoarginine + L-Alanine  (cytosol)

198. MNXR102132_c
   H+ + 2-Oxoarginine → CO2 + 4-Guanidinobutanal  (cytosol)
   Genes: Soil796|Soil796.peg.4065

199. MNXR100083_c
   4-Guanidinobutanal + H2O + NAD+ → 2 H+ + NADH + 4 Guanidinobutanoate C5H11N3O2  (cytosol)
   Genes: Soil796|Soil796.peg.3644

200. MNXR100467_c
   4 Guanidinobutanoate C5H11N3O2 + H2O → Urea + 4-Aminobutanoate  (cytosol)

201. MNXR113544_c
   4-Aminobutanoate + Pyruvate ⇌ Succinic semialdehyde + L-Alanine  (cytosol)
   Genes: Soil796|Soil796.peg.405 or Soil796|Soil796.peg.1734

202. MNXR104540_c
   Succinic semialdehyde + H2O + NAD+ → 2 H+ + NADH + Succinate  (cytosol)
   Genes: Soil796|Soil796.peg.1733 or Soil796|Soil796.peg.2072 or Soil796|Soil796.peg.2600

203. MNXR104615_c
   4-Hydroxybenzoate + Succinyl-CoA ⇌ Succinate + 4 hydroxybenoyl CoA C28H36N7O18P3S  (cytosol)
   Genes: Soil796|Soil796.peg.2167

204. MNXR104635_c
   CoA + Succinate + ATP ⇌ ADP + Phosphate + Succinyl-CoA  (cytosol)
   Genes: Soil796|Soil796.peg.4192 or (Soil796|Soil796.peg.2688 and Soil796|Soil796.peg.2689)

205. MNXR100741_c
   L-Homoserine + Succinyl-CoA → CoA + O-Succinyl-L-homoserine  (cytosol)

206. MNXR104380_c
   L-Cysteine + O-Succinyl-L-homoserine → H+ + Succinate + L-Cystathionine  (cytosol)
   Genes: Soil796|Soil796.peg.2670 or Soil796|Soil796.peg.3094

207. MNXR99641_c
   Ubiquinone-8 + Succinate ⇌ Ubiquinol-8 + Fumarate  (cytosol)
   Genes: Soil796|Soil796.peg.2748 or (Soil796|Soil796.peg.2745 and Soil796|Soil796.peg.4083) or Soil796|Soil796.peg.2744 or (Soil796|Soil796.peg.2749 and Soil796|Soil796.peg.2748) or Soil796|Soil796.peg.2745

208. MNXR95493_c
   N6-(1,2-Dicarboxyethyl)-AMP ⇌ AMP + Fumarate  (cytosol)
   Genes: Soil796|Soil796.peg.3391

209. MNXR108966_c
   (S)-2-[5-Amino-1-(5-phospho-D-ribosyl)imidazole-4-carboxamido]succinate ⇌ 5-Amino-1-(5-Phospho-D-ribosyl)imidazole-4-carboxamide + Fumarate  (cytosol)
   Genes: Soil796|Soil796.peg.3391

210. MNXR95639_c
   10-Formyltetrahydrofolate + 5-Amino-1-(5-Phospho-D-ribosyl)imidazole-4-carboxamide ⇌ 5-Formamido-1-(5-phospho-D-ribosyl)imidazole-4-carboxamide + 5,6,7,8-Tetrahydrofolate  (cytosol)
   Genes: Soil796|Soil796.peg.2681

211. MNXR100783_c
   IMP + H2O ⇌ 5-Formamido-1-(5-phospho-D-ribosyl)imidazole-4-carboxamide  (cytosol)
   Genes: Soil796|Soil796.peg.2681

212. MNXR139287_c
   10-Formyltetrahydrofolate + 5-Amino-1-(5-Phospho-D-ribosyl)imidazole-4-carboxamide ⇌ 5-Formamido-1-(5-phospho-D-ribosyl)imidazole-4-carboxamide + Tetrahydrofolate  (cytosol)
   Genes: Soil796|Soil796.peg.2681 and Soil796|Soil796.peg.2681

213. MNXR140005_c
   5-Amino-1-(5-Phospho-D-ribosyl)imidazole-4-carboxamide + FORMYL-THF-GLU-N ⇌ 5-Formamido-1-(5-phospho-D-ribosyl)imidazole-4-carboxamide + Tetrahydrofolate  (cytosol)
   Genes: Soil796|Soil796.peg.2681

214. MNXR141852_c
   H2O + Glycine + 5 10 Methylenetetrahydrofolate ⇌ L-Serine + Tetrahydrofolate  (cytosol)
   Genes: Soil796|Soil796.peg.2384

215. MNXR138197_c
   L-Serine + L-Homocysteine → H2O + L-Cystathionine  (cytosol)
   Genes: Soil796|Soil796.peg.2777

216. MNXR97012_c
   H2O + L-Cystathionine → Ammonium + 2-Oxobutanoate + L-Cysteine  (cytosol)
   Genes: Soil796|Soil796.peg.3094

217. MNXR102133_c
   CoA + 2-Oxobutanoate + NAD+ → NADH + CO2 + Propanoyl-CoA  (cytosol)
   Genes: Soil796|Soil796.peg.407

218. MNXR103100_c
   ATP + Bicarbonate + Propanoyl-CoA → H+ + ADP + (S)-Methylmalonyl-CoA + Phosphate  (cytosol)
   Genes: Soil796|Soil796.peg.5083 or (Soil796|Soil796.peg.1685 and Soil796|Soil796.peg.2531) or (Soil796|Soil796.peg.2530 and Soil796|Soil796.peg.2531) or (Soil796|Soil796.peg.2530 and Soil796|Soil796.peg.4336) or (Soil796|Soil796.peg.3788 and Soil796|Soil796.peg.4335)

219. MNXR101657_c
   (R)-Methylmalonyl-CoA ⇌ (S)-Methylmalonyl-CoA  (cytosol)
   Genes: Soil796|Soil796.peg.2134 or Soil796|Soil796.peg.4830

220. MNXR106756_c
   Pyruvate + (S)-Methylmalonyl-CoA ⇌ Oxaloacetate + Propanoyl-CoA  (cytosol)
   Genes: Soil796|Soil796.peg.1669

221. MNXR96079_c
   2-Oxoglutarate + L-Aspartate ⇌ Oxaloacetate + L-Glutamate  (cytosol)
   Genes: Soil796|Soil796.peg.1461 or Soil796|Soil796.peg.2486 or Soil796|Soil796.peg.3363

222. MNXR96100_c
   L-Alanine + Oxaloacetate ⇌ Pyruvate + L-Aspartate  (cytosol)
   Genes: Soil796|Soil796.peg.3775

223. MNXR97394_c
   Pyruvate + L-Aspartate 4-semialdehyde → H+ + 2 H2O + 2,3-Dihydrodipicolinate  (cytosol)
   Genes: Soil796|Soil796.peg.20

224. MNXR138232_c
   H+ + NADPH + 2,3-Dihydrodipicolinate → NADP+ + 2,3,4,5-Tetrahydrodipicolinate  (cytosol)
   Genes: Soil796|Soil796.peg.919

225. MNXR138858_c
   H2O + Succinyl-CoA + 2,3,4,5-Tetrahydrodipicolinate → CoA + N-Succinyl-2-L-amino-6-oxoheptanedioate  (cytosol)
   Genes: Soil796|Soil796.peg.1459

226. MNXR104301_c
   N-Succinyl-LL-2,6-diaminoheptanedioate + 2-Oxoglutarate ⇌ N-Succinyl-2-L-amino-6-oxoheptanedioate + L-Glutamate  (cytosol)
   Genes: Soil796|Soil796.peg.1461 or Soil796|Soil796.peg.3417

227. MNXR104806_c
   CoA + N-Succinyl-2-L-amino-6-oxoheptanedioate → H2O + tetrahydrodipicolinate + Succinyl-CoA  (cytosol)
   Genes: Soil796|Soil796.peg.1459

228. MNXR95864_c
   H2O + Acetyl-CoA + tetrahydrodipicolinate → CoA + L-2-acetamido-6-oxoheptanedioate  (cytosol)
   Genes: Soil796|Soil796.peg.538

229. MNXR95434_c
   L-2-acetamido-6-oxoheptanedioate + 2 L-Glutamate → N-acetyl-L,L-2,6-diaminopimelate + 2-Oxoglutarate  (cytosol)
   Genes: Soil796|Soil796.peg.3417 or Soil796|Soil796.peg.2486

230. MNXR97140_c
   N-acetyl-L,L-2,6-diaminopimelate + H2O → Acetate + LL-2,6-Diaminoheptanedioate  (cytosol)
   Genes: Soil796|Soil796.peg.1070 or Soil796|Soil796.peg.465 or Soil796|Soil796.peg.2723

231. MNXR95413_c
   CoA + Acetate + ATP → Diphosphate + AMP + Acetyl-CoA  (cytosol)
   Genes: Soil796|Soil796.peg.2173 or Soil796|Soil796.peg.2436

232. MNXR99416_c
   8 H+ + Acetyl-CoA + 3 Malonyl-CoA + 6 NADPH → 4 CoA + 3 CO2 + 2 H2O + 6 NADP+ + Octanoate (n-C8:0)  (cytosol)
   Genes: Soil796|Soil796.peg.3189 or (Soil796|Soil796.peg.1200 and Soil796|Soil796.peg.168 and Soil796|Soil796.peg.2215)

233. MNXR95148_c
   ATP + Octanoate (n-C8:0) + Acyl carrier protein → Diphosphate + AMP + Octanoyl-ACP (n-C8:0ACP)  (cytosol)
   Genes: Soil796|Soil796.peg.2596

234. MNXR94954_c
   H+ + Malonyl-[acyl-carrier protein] + Octanoyl-ACP (n-C8:0ACP) → CO2 + 3-Oxodecanoyl-[acyl-carrier protein] + Acyl carrier protein  (cytosol)
   Genes: Soil796|Soil796.peg.3789

235. MNXR94941_c
   H+ + 3-Oxodecanoyl-[acyl-carrier protein] + NADPH → NADP+ + (R)-3-Hydroxydecanoyl-[acyl-carrier protein]  (cytosol)
   Genes: Soil796|Soil796.peg.2030 or Soil796|Soil796.peg.2169 or Soil796|Soil796.peg.2021 or Soil796|Soil796.peg.1593 or Soil796|Soil796.peg.2100 or Soil796|Soil796.peg.2026 or Soil796|Soil796.peg.1989 or Soil796|Soil796.peg.2143 or Soil796|Soil796.peg.2105

236. MNXR94876_c
   (R)-3-Hydroxydecanoyl-[acyl-carrier protein] → H2O + Trans-Dec-2-enoyl-[acyl-carrier protein]  (cytosol)

237. MNXR97845_c
   H+ + NADH + Trans-Dec-2-enoyl-[acyl-carrier protein] → NAD+ + Decanoyl-ACP (n-C10:0ACP)  (cytosol)
   Genes: Soil796|Soil796.peg.2231

238. MNXR99388_c
   3 H+ + Malonyl-[acyl-carrier protein] + 2 NADPH + Decanoyl-ACP (n-C10:0ACP) → CO2 + H2O + 2 NADP+ + Dodecanoyl-ACP (n-C12:0ACP) + Acyl carrier protein  (cytosol)
   Genes: (Soil796|Soil796.peg.161 and Soil796|Soil796.peg.2231) or (Soil796|Soil796.peg.2231 and Soil796|Soil796.peg.5050)

239. MNXR99087_c
   H2O + Dodecanoyl-ACP (n-C12:0ACP) → H+ + Dodecanoate (n-C12:0) + Acyl carrier protein  (cytosol)
   Genes: Soil796|Soil796.peg.3189

240. MNXR94757_c
   Dodecanoate (n-C12:0) + ATP + 2-Acyl-sn-glycero-3-phosphoethanolamine (n-C12:0) → Diphosphate + AMP + Phosphatidylethanolamine (didodecanoyl, n-C12:0)  (cytosol)
   Genes: Soil796|Soil796.peg.2596

241. MNXR94771_c
   Dodecanoate (n-C12:0) + ATP + 2-Acyl-sn-glycero-3-phosphoglycerol (n-C12:0) → Diphosphate + AMP + Phosphatidylglycerol (didodecanoyl, n-C12:0)  (cytosol)
   Genes: Soil796|Soil796.peg.2596

242. MNXR95146_c
   Dodecanoate (n-C12:0) + ATP + Acyl carrier protein → Diphosphate + AMP + Dodecanoyl-ACP (n-C12:0ACP)  (cytosol)
   Genes: Soil796|Soil796.peg.2596

243. MNXR99392_c
   3 H+ + Malonyl-[acyl-carrier protein] + 2 NADPH + Dodecanoyl-ACP (n-C12:0ACP) → CO2 + H2O + 2 NADP+ + Myristoyl-ACP (n-C14:0ACP) + Acyl carrier protein  (cytosol)
   Genes: (Soil796|Soil796.peg.161 and Soil796|Soil796.peg.2231) or (Soil796|Soil796.peg.2231 and Soil796|Soil796.peg.5050)

244. MNXR99398_c
   3 H+ + Malonyl-[acyl-carrier protein] + 2 NADPH + Myristoyl-ACP (n-C14:0ACP) → CO2 + H2O + Palmitoyl-ACP (n-C16:0ACP) + 2 NADP+ + Acyl carrier protein  (cytosol)
   Genes: (Soil796|Soil796.peg.161 and Soil796|Soil796.peg.2231) or (Soil796|Soil796.peg.2231 and Soil796|Soil796.peg.5050)

245. MNXR99097_c
   H2O + Palmitoyl-ACP (n-C16:0ACP) → H+ + Hexadecanoate (n-C16:0) + Acyl carrier protein  (cytosol)
   Genes: Soil796|Soil796.peg.3189

246. MNXR94760_c
   Hexadecanoate (n-C16:0) + ATP + 2-Acyl-sn-glycero-3-phosphoethanolamine (n-C16:0) → Diphosphate + AMP + Phosphatidylethanolamine (dihexadecanoyl, n-C16:0)  (cytosol)
   Genes: Soil796|Soil796.peg.2596

247. MNXR102977_c
   H2O + Phosphatidylethanolamine (dihexadecanoyl, n-C16:0) → H+ + Hexadecanoate (n-C16:0) + 2-Acyl-sn-glycero-3-phosphoethanolamine (n-C16:0)  (cytosol)

248. MNXR94774_c
   Hexadecanoate (n-C16:0) + ATP + 2-Acyl-sn-glycero-3-phosphoglycerol (n-C16:0) → Diphosphate + AMP + Phosphatidylglycerol (dihexadecanoyl, n-C16:0)  (cytosol)
   Genes: Soil796|Soil796.peg.2596

249. MNXR95142_c
   Hexadecanoate (n-C16:0) + ATP + Acyl carrier protein → Diphosphate + AMP + Palmitoyl-ACP (n-C16:0ACP)  (cytosol)
   Genes: Soil796|Soil796.peg.2596

250. MNXR99404_c
   3 H+ + Malonyl-[acyl-carrier protein] + Palmitoyl-ACP (n-C16:0ACP) + 2 NADPH → CO2 + H2O + Octadecanoyl-ACP (n-C18:0ACP) + 2 NADP+ + Acyl carrier protein  (cytosol)
   Genes: (Soil796|Soil796.peg.161 and Soil796|Soil796.peg.2231) or (Soil796|Soil796.peg.2231 and Soil796|Soil796.peg.5050)

251. MNXR99860_c
   Octadecanoyl-ACP (n-C18:0ACP) + Glycerol 3-phosphate → 1-octadecanoyl-sn-glycerol 3-phosphate + Acyl carrier protein  (cytosol)

252. MNXR136209_c
   H+ + Stearoyl-CoA (n-C18:0CoA) + 1-octadecanoyl-sn-glycerol 3-phosphate → CoA + 1,2-dioctadecanoyl-sn-glycerol 3-phosphate  (cytosol)
   Genes: Soil796|Soil796.peg.639 or Soil796|Soil796.peg.4708 or Soil796|Soil796.peg.3162 or Soil796|Soil796.peg.809 or Soil796|Soil796.peg.3694 or Soil796|Soil796.peg.4992 or Soil796|Soil796.peg.3657 or Soil796|Soil796.peg.1763 or Soil796|Soil796.peg.554 or Soil796|Soil796.peg.976 or Soil796|Soil796.peg.4438

253. MNXR101146_c
   H2O + 1-octadecanoyl-sn-glycerol 3-phosphate ⇌ H+ + Octadecanoate (n-C18:0) + Glycerol 3-phosphate  (cytosol)
   Genes: Soil796|Soil796.peg.182 or Soil796|Soil796.peg.3734

254. MNXR94762_c
   Octadecanoate (n-C18:0) + ATP + 2-Acyl-sn-glycero-3-phosphoethanolamine (n-C18:0) → Diphosphate + AMP + Phosphatidylethanolamine (dioctadecanoyl, n-C18:0)  (cytosol)
   Genes: Soil796|Soil796.peg.2596

255. MNXR102979_c
   H2O + Phosphatidylethanolamine (dioctadecanoyl, n-C18:0) → H+ + Octadecanoate (n-C18:0) + 2-Acyl-sn-glycero-3-phosphoethanolamine (n-C18:0)  (cytosol)

256. MNXR94776_c
   2-Acyl-sn-glycero-3-phosphoglycerol (n-C18:0) + Octadecanoate (n-C18:0) + ATP → Diphosphate + AMP + Phosphatidylglycerol (dioctadecanoyl, n-C18:0)  (cytosol)
   Genes: Soil796|Soil796.peg.2596

257. MNXR95145_c
   Octadecanoate (n-C18:0) + ATP + Acyl carrier protein → Diphosphate + AMP + Octadecanoyl-ACP (n-C18:0ACP)  (cytosol)
   Genes: Soil796|Soil796.peg.2596

258. MNXR99164_c
   CoA + Octadecanoate (n-C18:0) + ATP → Diphosphate + AMP + Stearoyl-CoA (n-C18:0CoA)  (cytosol)
   Genes: Soil796|Soil796.peg.4719

259. MNXR95317_c
   Stearoyl-CoA (n-C18:0CoA) + FAD ⇌ FADH2 + Trans-Octadec-2-enoyl-CoA  (cytosol)
   Genes: Soil796|Soil796.peg.1659 or Soil796|Soil796.peg.2015 or Soil796|Soil796.peg.2229 or Soil796|Soil796.peg.3535 or Soil796|Soil796.peg.3559 or Soil796|Soil796.peg.4053 or Soil796|Soil796.peg.4563

260. MNXR96942_c
   Octadecenoyl-CoA (n-C18:1CoA) ⇌ Trans-Octadec-2-enoyl-CoA  (cytosol)
   Genes: Soil796|Soil796.peg.1419 or Soil796|Soil796.peg.2553 or Soil796|Soil796.peg.4050 or Soil796|Soil796.peg.5087 or Soil796|Soil796.peg.5124 or Soil796|Soil796.peg.5134

261. MNXR97893_c
   (S)-3-Hydroxyoctadecanoyl-CoA ⇌ H2O + Trans-Octadec-2-enoyl-CoA  (cytosol)
   Genes: Soil796|Soil796.peg.1419 or Soil796|Soil796.peg.2553 or Soil796|Soil796.peg.4050 or Soil796|Soil796.peg.5087 or Soil796|Soil796.peg.5124 or Soil796|Soil796.peg.5134

262. MNXR97240_c
   H+ + Stearoyl-CoA (n-C18:0CoA) + O2 + NADPH → Octadecenoyl-CoA (n-C18:1CoA) + 2 H2O + NADP+  (cytosol)
   Genes: Soil796|Soil796.peg.1281

263. MNXR99134_c
   Octadecenoyl-CoA (n-C18:1CoA) + H2O → H+ + CoA + Octadecenoate (n-C18:1)  (cytosol)
   Genes: Soil796|Soil796.peg.1198

264. MNXR94763_c
   ATP + Octadecenoate (n-C18:1) + 2-Acyl-sn-glycero-3-phosphoethanolamine (n-C18:1) → Diphosphate + AMP + Phosphatidylethanolamine (dioctadec-11-enoyl, n-C18:1)  (cytosol)
   Genes: Soil796|Soil796.peg.2596

265. MNXR94777_c
   ATP + Octadecenoate (n-C18:1) + 2-Acyl-sn-glycero-3-phosphoglycerol (n-C18:1) → Diphosphate + AMP + Phosphatidylglycerol (dioctadec-11-enoyl, n-C18:1)  (cytosol)
   Genes: Soil796|Soil796.peg.2596

266. MNXR95144_c
   ATP + Octadecenoate (n-C18:1) + Acyl carrier protein → Diphosphate + AMP + Cis-octadec-11-enoyl-[acyl-carrier protein] (n-C18:1)  (cytosol)
   Genes: Soil796|Soil796.peg.2596

267. MNXR95567_c
   Cis-octadec-11-enoyl-[acyl-carrier protein] (n-C18:1) + 1-octadec-11-enoyl-sn-glycerol 3-phosphate → 1,2-dioctadec-11-enoyl-sn-glycerol 3-phosphate + Acyl carrier protein  (cytosol)
   Genes: Soil796|Soil796.peg.1480 or Soil796|Soil796.peg.639

268. MNXR97161_c
   H+ + CTP + 1,2-dioctadec-11-enoyl-sn-glycerol 3-phosphate → Diphosphate + CDP-1,2-dioctadec-11-enoylglycerol  (cytosol)

269. MNXR102596_c
   CDP-1,2-dioctadec-11-enoylglycerol + Glycerol 3-phosphate → H+ + CMP + Phosphatidylglycerophosphate (dioctadec-11-enoyl, n-C18:1)  (cytosol)

270. MNXR95141_c
   ATP + Tetradecenoate (n-C14:1) + Acyl carrier protein → Diphosphate + AMP + Cis-tetradec-7-enoyl-[acyl-carrier protein] (n-C14:1)  (cytosol)
   Genes: Soil796|Soil796.peg.2596

271. MNXR94960_c
   H+ + Cis-tetradec-7-enoyl-[acyl-carrier protein] (n-C14:1) + Malonyl-[acyl-carrier protein] → CO2 + 3-oxo-cis-palm-9-eoyl-[acyl-carrier protein] + Acyl carrier protein  (cytosol)
   Genes: Soil796|Soil796.peg.3789

272. MNXR94947_c
   H+ + NADPH + 3-oxo-cis-palm-9-eoyl-[acyl-carrier protein] → NADP+ + (R)-3-hydroxy-cis-palm-9-eoyl-[acyl-carrier protein]  (cytosol)
   Genes: Soil796|Soil796.peg.2556 or Soil796|Soil796.peg.3285 or Soil796|Soil796.peg.4017 or Soil796|Soil796.peg.472 or Soil796|Soil796.peg.5050

273. MNXR94882_c
   (R)-3-hydroxy-cis-palm-9-eoyl-[acyl-carrier protein] → H2O + Trans-3-cis-9-palmitoleoyl-[acyl-carrier protein]  (cytosol)

274. MNXR97857_c
   H+ + NADH + Trans-3-cis-9-palmitoleoyl-[acyl-carrier protein] → NAD+ + Cis-hexadec-9-enoyl-[acyl-carrier protein] (n-C16:1)  (cytosol)
   Genes: Soil796|Soil796.peg.2231

275. MNXR94962_c
   H+ + Malonyl-[acyl-carrier protein] + Cis-hexadec-9-enoyl-[acyl-carrier protein] (n-C16:1) → CO2 + 3-oxo-cis-vacc-11-enoyl-[acyl-carrier protein] + Acyl carrier protein  (cytosol)
   Genes: Soil796|Soil796.peg.3789

276. MNXR94949_c
   H+ + NADPH + 3-oxo-cis-vacc-11-enoyl-[acyl-carrier protein] → NADP+ + (R)-3-hydroxy-cis-vacc-11-enoyl-[acyl-carrier protein]  (cytosol)
   Genes: Soil796|Soil796.peg.2556 or Soil796|Soil796.peg.3285 or Soil796|Soil796.peg.4017 or Soil796|Soil796.peg.472 or Soil796|Soil796.peg.5050

277. MNXR94884_c
   (R)-3-hydroxy-cis-vacc-11-enoyl-[acyl-carrier protein] → H2O + Trans-3-cis-11-vacceoyl-[acyl-carrier protein]  (cytosol)

278. MNXR97861_c
   H+ + NADH + Trans-3-cis-11-vacceoyl-[acyl-carrier protein] → NAD+ + Cis-octadec-11-enoyl-[acyl-carrier protein] (n-C18:1)  (cytosol)
   Genes: Soil796|Soil796.peg.2231

279. MNXR99862_c
   Glycerol 3-phosphate + Cis-octadec-11-enoyl-[acyl-carrier protein] (n-C18:1) → 1-octadec-11-enoyl-sn-glycerol 3-phosphate + Acyl carrier protein  (cytosol)

280. MNXR135846_c
   H2O + 1-octadec-11-enoyl-sn-glycerol 3-phosphate ⇌ 2 H+ + octadecenoate + Glycerol 3-phosphate  (cytosol)
   Genes: Soil796|Soil796.peg.3734 or Soil796|Soil796.peg.182

281. MNXR142316_c
   H2O + L 2 Lysophosphatidylethanolamine ⇌ H+ + octadecenoate + Glycerophosphoethanolamine  (cytosol)
   Genes: Soil796|Soil796.peg.3734 or Soil796|Soil796.peg.182

282. MNXR99854_c
   Glycerol 3-phosphate + Dodecanoyl-ACP (n-C12:0ACP) → 1-dodecanoyl-sn-glycerol 3-phosphate + Acyl carrier protein  (cytosol)

283. MNXR135842_c
   H2O + 1-dodecanoyl-sn-glycerol 3-phosphate ⇌ H+ + ddca + Glycerol 3-phosphate  (cytosol)
   Genes: Soil796|Soil796.peg.3734 or Soil796|Soil796.peg.182

284. MNXR120051_c
   CoA + ATP + ddca ⇌ Diphosphate + AMP + Dodecanoyl-CoA (n-C12:0CoA)  (cytosol)
   Genes: Soil796|Soil796.peg.1647 or Soil796|Soil796.peg.1777 or Soil796|Soil796.peg.2301 or Soil796|Soil796.peg.2025 or Soil796|Soil796.peg.1591 or Soil796|Soil796.peg.1593 or Soil796|Soil796.peg.1982 or Soil796|Soil796.peg.2100 or Soil796|Soil796.peg.1908 or Soil796|Soil796.peg.1985

285. MNXR95299_c
   FAD + Dodecanoyl-CoA (n-C12:0CoA) → FADH2 + Trans-Dodec-2-enoyl-CoA  (cytosol)
   Genes: Soil796|Soil796.peg.1659 or Soil796|Soil796.peg.2015 or Soil796|Soil796.peg.2229 or Soil796|Soil796.peg.3535 or Soil796|Soil796.peg.3559 or Soil796|Soil796.peg.4053 or Soil796|Soil796.peg.4563

286. MNXR95314_c
   Dodecanoyl CoA n C120CoA C33H54N7O17P3S + NAD+ ⇌ H+ + NADH + Trans-Dodec-2-enoyl-CoA  (cytosol)
   Genes: Soil796|Soil796.peg.1659 or Soil796|Soil796.peg.2041

287. MNXR97890_c
   (S)-3-Hydroxydodecanoyl-CoA ⇌ H2O + Trans-Dodec-2-enoyl-CoA  (cytosol)
   Genes: Soil796|Soil796.peg.1419 or Soil796|Soil796.peg.2553 or Soil796|Soil796.peg.4050 or Soil796|Soil796.peg.5087 or Soil796|Soil796.peg.5124 or Soil796|Soil796.peg.5134

288. MNXR95313_c
   H+ + NADH + Trans-Dodec-2-enoyl-CoA → Dodecanoyl-CoA (n-C12:0CoA) + NAD+  (cytosol)
   Genes: Soil796|Soil796.peg.3650 or Soil796|Soil796.peg.2170 or Soil796|Soil796.peg.2216 or Soil796|Soil796.peg.4044

289. MNXR99128_c
   H2O + Dodecanoyl-CoA (n-C12:0CoA) → H+ + CoA + Dodecanoate (n-C12:0)  (cytosol)
   Genes: Soil796|Soil796.peg.1198

290. MNXR99390_c
   3 H+ + Dodecanoate (n-C12:0) + Malonyl-CoA + 2 NADPH → CoA + CO2 + Tetradecanoate (n-C14:0) + H2O + 2 NADP+  (cytosol)
   Genes: Soil796|Soil796.peg.3189 or Soil796|Soil796.peg.3791 or (Soil796|Soil796.peg.1200 and Soil796|Soil796.peg.168 and Soil796|Soil796.peg.2215)

291. MNXR99396_c
   3 H+ + Tetradecanoate (n-C14:0) + Malonyl-CoA + 2 NADPH → Hexadecanoate (n-C16:0) + CoA + CO2 + H2O + 2 NADP+  (cytosol)
   Genes: Soil796|Soil796.peg.3189 or (Soil796|Soil796.peg.1200 and Soil796|Soil796.peg.168 and Soil796|Soil796.peg.2215)

292. MNXR99153_c
   Hexadecanoate (n-C16:0) + CoA + ATP → Diphosphate + AMP + Palmitoyl-CoA (n-C16:0CoA)  (cytosol)
   Genes: Soil796|Soil796.peg.1110 or Soil796|Soil796.peg.2301 or Soil796|Soil796.peg.3379 or Soil796|Soil796.peg.4719 or Soil796|Soil796.peg.4908 or Soil796|Soil796.peg.7 or Soil796|Soil796.peg.968

293. MNXR95301_c
   FAD + Palmitoyl-CoA (n-C16:0CoA) ⇌ FADH2 + Trans-Hexadec-2-enoyl-CoA  (cytosol)
   Genes: Soil796|Soil796.peg.1659 or Soil796|Soil796.peg.2015 or Soil796|Soil796.peg.2229 or Soil796|Soil796.peg.3535 or Soil796|Soil796.peg.3559 or Soil796|Soil796.peg.4053 or Soil796|Soil796.peg.4563

294. MNXR96941_c
   Hexadecenoyl-CoA (n-C16:1CoA) ⇌ Trans-Hexadec-2-enoyl-CoA  (cytosol)
   Genes: Soil796|Soil796.peg.1419 or Soil796|Soil796.peg.2553 or Soil796|Soil796.peg.4050 or Soil796|Soil796.peg.5087 or Soil796|Soil796.peg.5124 or Soil796|Soil796.peg.5134

295. MNXR95316_c
   H+ + NADH + Trans-Hexadec-2-enoyl-CoA → NAD+ + Palmitoyl-CoA (n-C16:0CoA)  (cytosol)
   Genes: Soil796|Soil796.peg.4044 or Soil796|Soil796.peg.2216 or Soil796|Soil796.peg.2170 or Soil796|Soil796.peg.3650

296. MNXR97238_c
   H+ + O2 + NADPH + Palmitoyl-CoA (n-C16:0CoA) → 2 H2O + NADP+ + Hexadecenoyl-CoA (n-C16:1CoA)  (cytosol)
   Genes: Soil796|Soil796.peg.2572

297. MNXR99132_c
   H2O + Hexadecenoyl-CoA (n-C16:1CoA) → H+ + CoA + Hexadecenoate (n-C16:1)  (cytosol)
   Genes: Soil796|Soil796.peg.1198 or Soil796|Soil796.peg.1656

298. MNXR94761_c
   ATP + 2-Acyl-sn-glycero-3-phosphoethanolamine (n-C16:1) + Hexadecenoate (n-C16:1) → Diphosphate + AMP + Phosphatidylethanolamine (dihexadec-9enoyl, n-C16:1)  (cytosol)
   Genes: Soil796|Soil796.peg.2596

299. MNXR94775_c
   ATP + 2-Acyl-sn-glycero-3-phosphoglycerol (n-C16:1) + Hexadecenoate (n-C16:1) → Diphosphate + AMP + Phosphatidylglycerol (dihexadec-9-enoyl, n-C16:1)  (cytosol)
   Genes: Soil796|Soil796.peg.2596

300. MNXR95143_c
   ATP + Acyl carrier protein + Hexadecenoate (n-C16:1) → Diphosphate + AMP + Cis-hexadec-9-enoyl-[acyl-carrier protein] (n-C16:1)  (cytosol)
   Genes: Soil796|Soil796.peg.2596

301. MNXR99103_c
   H2O + Cis-hexadec-9-enoyl-[acyl-carrier protein] (n-C16:1) → H+ + Acyl carrier protein + Hexadecenoate (n-C16:1)  (cytosol)
   Genes: Soil796|Soil796.peg.3189

302. MNXR123649_c
   CoA + Myristoyl ACP ⇌ Tetradecanoyl-CoA (n-C14:0CoA) + Acyl carrier protein  (cytosol)
   Genes: Soil796|Soil796.peg.3792

303. MNXR126823_c
   Tetradecanoyl-CoA (n-C14:0CoA) + Glycerol 3-phosphate → CoA + 1-tetradecanoyl-sn-glycerol 3-phosphate  (cytosol)
   Genes: Soil796|Soil796.peg.3658

304. MNXR135843_c
   H2O + 1-tetradecanoyl-sn-glycerol 3-phosphate ⇌ H+ + Myristic acid + Glycerol 3-phosphate  (cytosol)
   Genes: Soil796|Soil796.peg.3734 or Soil796|Soil796.peg.182

305. MNXR126663_c
   CoA + ATP + Myristic acid → H+ + Diphosphate + AMP + Tetradecanoyl-CoA (n-C14:0CoA)  (cytosol)
   Genes: Soil796|Soil796.peg.2175 or Soil796|Soil796.peg.2074 or Soil796|Soil796.peg.2185 or Soil796|Soil796.peg.1444 or Soil796|Soil796.peg.3356 or Soil796|Soil796.peg.4908 or Soil796|Soil796.peg.1985 or Soil796|Soil796.peg.5125 or Soil796|Soil796.peg.5131 or Soil796|Soil796.peg.2301 or Soil796|Soil796.peg.3659 or Soil796|Soil796.peg.3024 or Soil796|Soil796.peg.1110 or Soil796|Soil796.peg.7 or Soil796|Soil796.peg.2657 or Soil796|Soil796.peg.1908 or Soil796|Soil796.peg.1982 or Soil796|Soil796.peg.5135 or Soil796|Soil796.peg.3556 or Soil796|Soil796.peg.5101 or Soil796|Soil796.peg.1777 or Soil796|Soil796.peg.1591 or Soil796|Soil796.peg.2555 or Soil796|Soil796.peg.4988 or Soil796|Soil796.peg.3507 or Soil796|Soil796.peg.2100 or Soil796|Soil796.peg.3797 or Soil796|Soil796.peg.1441 or Soil796|Soil796.peg.2106 or Soil796|Soil796.peg.3801 or Soil796|Soil796.peg.445 or Soil796|Soil796.peg.4055 or Soil796|Soil796.peg.546 or Soil796|Soil796.peg.2025 or Soil796|Soil796.peg.4719 or Soil796|Soil796.peg.3645 or Soil796|Soil796.peg.968 or Soil796|Soil796.peg.3379 or Soil796|Soil796.peg.5094 or Soil796|Soil796.peg.1593

306. MNXR118535_c
   H+ + Tetradecanoyl-CoA (n-C14:0CoA) + an oxidized electron-transfer flavoprotein → Trans-Tetradec-2-enoyl-CoA + a reduced electron-transfer flavoprotein  (cytosol)
   Genes: Soil796|Soil796.peg.551 or Soil796|Soil796.peg.3509

307. MNXR115742_c
   H+ + Butanoyl-CoA + an oxidized electron-transfer flavoprotein ⇌ Crotonoyl-CoA + a reduced electron-transfer flavoprotein  (cytosol)
   Genes: Soil796|Soil796.peg.1659 or Soil796|Soil796.peg.2041 or Soil796|Soil796.peg.2551 or Soil796|Soil796.peg.5081

308. MNXR95305_c
   H+ + NADH + Crotonoyl-CoA → Butanoyl-CoA + NAD+  (cytosol)
   Genes: Soil796|Soil796.peg.1414 or Soil796|Soil796.peg.1659 or Soil796|Soil796.peg.1682 or Soil796|Soil796.peg.2009 or Soil796|Soil796.peg.2041 or Soil796|Soil796.peg.2229

309. MNXR106854_c
   Butanoyl-CoA + Acetate ⇌ Acetyl-CoA + Butyrate  (cytosol)
   Genes: Soil796|Soil796.peg.2167

310. MNXR138455_c
   Acetyl-CoA + D-Glucosamine 1-phosphate → H+ + CoA + N-Acetyl-D-glucosamine 1-phosphate  (cytosol)
   Genes: Soil796|Soil796.peg.2856

311. MNXR137995_c
   N-Acetyl-D-glucosamine 6-phosphate ⇌ N-Acetyl-D-glucosamine 1-phosphate  (cytosol)
   Genes: Soil796|Soil796.peg.1771

312. MNXR138899_c
   H+ + UTP + N-Acetyl-D-glucosamine 1-phosphate → Diphosphate + UDP-N-acetyl-D-glucosamine  (cytosol)
   Genes: Soil796|Soil796.peg.2856

313. MNXR105025_c
   H2O + UDP-N-acetyl-D-glucosamine → H+ + UDP + N-Acetyl-D-mannosamine  (cytosol)
   Genes: Soil796|Soil796.peg.2382

314. MNXR95297_c
   H2O + N-Acetyl-D-mannosamine + Phosphoenolpyruvate → N-Acetylneuraminate + Phosphate  (cytosol)
   Genes: Soil796|Soil796.peg.2381

315. MNXR95296_c
   N-Acetylneuraminate → Pyruvate + N-Acetyl-D-mannosamine  (cytosol)

316. MNXR97831_c
   H+ + Pyruvate + Glyceraldehyde 3-phosphate → CO2 + 1-deoxy-D-xylulose 5-phosphate  (cytosol)
   Genes: Soil796|Soil796.peg.1191

317. MNXR97830_c
   H+ + NADPH + 1-deoxy-D-xylulose 5-phosphate → 2-C-methyl-D-erythritol 4-phosphate + NADP+  (cytosol)
   Genes: Soil796|Soil796.peg.885

318. MNXR96807_c
   H+ + 2-C-methyl-D-erythritol 4-phosphate + CTP → Diphosphate + 4-(cytidine 5'-diphospho)-2-C-methyl-D-erythritol  (cytosol)
   Genes: Soil796|Soil796.peg.2344

319. MNXR96558_c
   4-(cytidine 5'-diphospho)-2-C-methyl-D-erythritol + ATP → H+ + 2-phospho-4-(cytidine 5'-diphospho)-2-C-methyl-D-erythritol + ADP  (cytosol)
   Genes: Soil796|Soil796.peg.3082

320. MNXR101424_c
   2-phospho-4-(cytidine 5'-diphospho)-2-C-methyl-D-erythritol → 2-C-methyl-D-erythritol 2,4-cyclodiphosphate + CMP  (cytosol)
   Genes: Soil796|Soil796.peg.1942

321. MNXR101447_c
   H+ + 2-C-methyl-D-erythritol 2,4-cyclodiphosphate → H2O + 1-hydroxy-2-methyl-2-(E)-butenyl 4-diphosphate  (cytosol)
   Genes: Soil796|Soil796.peg.888

322. MNXR97525_c
   H+ + NADPH + 1-hydroxy-2-methyl-2-(E)-butenyl 4-diphosphate → Dimethylallyl diphosphate + H2O + NADP+  (cytosol)
   Genes: Soil796|Soil796.peg.1533

323. MNXR100810_c
   H+ + NADPH + 1-hydroxy-2-methyl-2-(E)-butenyl 4-diphosphate → H2O + NADP+ + Isopentenyl diphosphate  (cytosol)
   Genes: Soil796|Soil796.peg.1533

324. MNXR109713_c
   all trans Heptaprenyl diphosphate + Isopentenyl diphosphate → H+ + Diphosphate + All-trans-Octaprenyl diphosphate  (cytosol)
   Genes: Soil796|Soil796.peg.3250

325. MNXR100621_c
   all trans Hexaprenyl diphosphate + Isopentenyl diphosphate → H+ + Diphosphate + all trans Heptaprenyl diphosphate  (cytosol)
   Genes: Soil796|Soil796.peg.3250

326. MNXR100137_c
   Geranylgeranyl diphosphate + Isopentenyl diphosphate → H+ + Diphosphate + pendp  (cytosol)
   Genes: Soil796|Soil796.peg.3250

327. MNXR103150_c
   pendp + Isopentenyl diphosphate → H+ + all trans Hexaprenyl diphosphate + Diphosphate  (cytosol)
   Genes: Soil796|Soil796.peg.3250

328. MNXR99650_c
   Farnesyl diphosphate + Isopentenyl diphosphate → Diphosphate + Geranylgeranyl diphosphate  (cytosol)
   Genes: Soil796|Soil796.peg.1005

329. MNXR110252_c
   Farnesyl diphosphate + 8 Isopentenyl diphosphate → 8 Diphosphate + Bactoprenyl diphosphate  (cytosol)
   Genes: Soil796|Soil796.peg.4945

330. MNXR134586_c
   H2O + Bactoprenyl diphosphate → 2 H+ + Undecaprenyl phosphate + Phosphate  (cytosol)
   Genes: Soil796|Soil796.peg.278

331. MNXR109723_c
   H2O + Bactoprenyl diphosphate → H+ + di-trans,octa-cis-undecaprenyl phosphate + Phosphate  (cytosol)
   Genes: Soil796|Soil796.peg.278

332. MNXR109725_c
   UDP-N-acetylmuramoyl-L-alanyl-D-glutamyl-meso-2,6-diaminopimeloyl-D-alanyl-D-alanine + di-trans,octa-cis-undecaprenyl phosphate → Undecaprenyl-diphospho-N-acetylmuramoyl-L-alanyl-D-glutamyl-meso-2,6-diaminopimeloyl-D-alanyl-D-alanine + UMP  (cytosol)
   Genes: Soil796|Soil796.peg.1042 or Soil796|Soil796.peg.346

333. MNXR112349_c
   2 UDP-N-acetyl-D-glucosamine + di-trans,octa-cis-undecaprenyl phosphate → Undecaprenyl diphospho N acetyl glucosamine + UMP  (cytosol)
   Genes: Soil796|Soil796.peg.4796

334. MNXR112684_c
   Farnesyl diphosphate + 4 Isopentenyl diphosphate → 4 Diphosphate + all trans Heptaprenyl diphosphate  (cytosol)
   Genes: Soil796|Soil796.peg.3250

335. MNXR101448_c
   NADH + 2-C-methyl-D-erythritol 2,4-cyclodiphosphate → H2O + 1-hydroxy-2-methyl-2-(E)-butenyl 4-diphosphate + NAD+  (cytosol)
   Genes: Soil796|Soil796.peg.888

336. MNXR114173_c
   2-C-methyl-D-erythritol 2,4-cyclodiphosphate + 2 Flavodoxin (reduced) - obsolete → H+ + H2O + 1-hydroxy-2-methyl-2-(E)-butenyl 4-diphosphate + 2 Flavodoxin (oxidized) - obsolete  (cytosol)
   Genes: Soil796|Soil796.peg.888

337. MNXR99598_c
   H+ + NADPH + Flavodoxin (oxidized) - obsolete → NADP+ + Flavodoxin (reduced) - obsolete  (cytosol)
   Genes: Soil796|Soil796.peg.4746

338. MNXR104077_c
   CTP + Flavodoxin (reduced) - obsolete → H2O + DCTP + Flavodoxin (oxidized) - obsolete  (cytosol)

339. MNXR97201_c
   H+ + H2O + DCTP → Ammonium + DUTP  (cytosol)
   Genes: Soil796|Soil796.peg.3523

340. MNXR97822_c
   H2O + DUTP → H+ + Diphosphate + DUMP  (cytosol)
   Genes: Soil796|Soil796.peg.1155 or Soil796|Soil796.peg.3159

341. MNXR102028_c
   H2O + DUMP → Deoxyuridine + Phosphate  (cytosol)
   Genes: Soil796|Soil796.peg.4635

342. MNXR97817_c
   ATP + Deoxyuridine → H+ + DUMP + ADP  (cytosol)
   Genes: Soil796|Soil796.peg.1139

343. MNXR104889_c
   5,10-Methylenetetrahydrofolate + DUMP → DTMP + 7,8-Dihydrofolate  (cytosol)
   Genes: Soil796|Soil796.peg.23 or Soil796|Soil796.peg.2583

344. MNXR102035_c
   H2O + DTMP → Thymidine + Phosphate  (cytosol)
   Genes: Soil796|Soil796.peg.4635

345. MNXR104885_c
   ATP + Thymidine → H+ + DTMP + ADP  (cytosol)
   Genes: Soil796|Soil796.peg.1139

346. MNXR97804_c
   DTMP + ATP → DTDP + ADP  (cytosol)
   Genes: Soil796|Soil796.peg.2408

347. MNXR142368_c
   NAD+ + TTP ⇌ H+ + DTDP + NADP+  (cytosol)
   Genes: Soil796|Soil796.peg.4687

348. MNXR141917_c
   DTDP + ATP ⇌ ADP + TTP  (cytosol)
   Genes: Soil796|Soil796.peg.664

349. MNXR141930_c
   D-Glucose 1-phosphate + TTP ⇌ Diphosphate + DTDPglucose  (cytosol)
   Genes: Soil796|Soil796.peg.2048

350. MNXR101937_c
   DTDP + ATP → DTTP + ADP  (cytosol)
   Genes: Soil796|Soil796.peg.664 or Soil796|Soil796.peg.1799

351. MNXR99846_c
   H+ + DTTP + D-Glucose 1-phosphate → Diphosphate + DTDPglucose  (cytosol)
   Genes: Soil796|Soil796.peg.1650 or Soil796|Soil796.peg.2048

352. MNXR97809_c
   H2O + DTTP → H+ + Diphosphate + DTMP  (cytosol)
   Genes: Soil796|Soil796.peg.2821 or Soil796|Soil796.peg.3159

353. MNXR140045_c
   H+ + DTTP + α-D-glucopyranose 1-phosphate → Diphosphate + DTDPglucose  (cytosol)
   Genes: Soil796|Soil796.peg.2048

354. MNXR138868_c
   Thymidine + Phosphate ⇌ Thymine + 2-Deoxy-D-ribose 1-phosphate  (cytosol)
   Genes: Soil796|Soil796.peg.2717

355. MNXR138258_c
   Deoxyuridine + Phosphate ⇌ Uracil + 2-Deoxy-D-ribose 1-phosphate  (cytosol)
   Genes: Soil796|Soil796.peg.4170

356. MNXR138728_c
   Deoxyadenosine + Phosphate ⇌ Adenine + 2-Deoxy-D-ribose 1-phosphate  (cytosol)
   Genes: Soil796|Soil796.peg.2697 or Soil796|Soil796.peg.4170

357. MNXR138729_c
   Deoxyguanosine + Phosphate ⇌ Guanine + 2-Deoxy-D-ribose 1-phosphate  (cytosol)
   Genes: Soil796|Soil796.peg.2697 or Soil796|Soil796.peg.4170

358. MNXR138730_c
   Phosphate + Deoxyinosine ⇌ Hypoxanthine + 2-Deoxy-D-ribose 1-phosphate  (cytosol)
   Genes: Soil796|Soil796.peg.2697 or Soil796|Soil796.peg.4170

359. MNXR100752_c
   Hypoxanthine + 5-Phospho-alpha-D-ribose 1-diphosphate → Diphosphate + IMP  (cytosol)
   Genes: Soil796|Soil796.peg.2358

360. MNXR95495_c
   IMP + L-Aspartate + GTP → 2 H+ + GDP + N6-(1,2-Dicarboxyethyl)-AMP + Phosphate  (cytosol)
   Genes: Soil796|Soil796.peg.3396

361. MNXR138530_c
   IMP + H2O + NAD+ → H+ + NADH + Xanthosine 5'-phosphate  (cytosol)
   Genes: Soil796|Soil796.peg.1739 or Soil796|Soil796.peg.4747 or (Soil796|Soil796.peg.1739 and Soil796|Soil796.peg.1740 and Soil796|Soil796.peg.211)

362. MNXR138485_c
   Ammonium + ATP + Xanthosine 5'-phosphate → 2 H+ + Diphosphate + GMP + AMP  (cytosol)
   Genes: Soil796|Soil796.peg.3835

363. MNXR100144_c
   GMP + ATP ⇌ GDP + ADP  (cytosol)
   Genes: Soil796|Soil796.peg.1370

364. MNXR100381_c
   GMP + H2O → Guanosine + Phosphate  (cytosol)
   Genes: Soil796|Soil796.peg.4635

365. MNXR103345_c
   Guanosine + Phosphate ⇌ Guanine + Alpha-D-Ribose 1-phosphate  (cytosol)
   Genes: Soil796|Soil796.peg.2697 or Soil796|Soil796.peg.4170

366. MNXR100464_c
   H+ + H2O + Guanine → Ammonium + Xanthine  (cytosol)
   Genes: Soil796|Soil796.peg.2971 or Soil796|Soil796.peg.602

367. MNXR105228_c
   Xanthine + H2O + O2 → Hydrogen peroxide + Urate  (cytosol)
   Genes: Soil796|Soil796.peg.604

368. MNXR105144_c
   H2O + O2 + Urate → 5 Hydroxyisourate + Hydrogen peroxide  (cytosol)
   Genes: Soil796|Soil796.peg.585

369. MNXR110012_c
   5 Hydroxyisourate + H2O → H+ + R Allantoin + CO2  (cytosol)

370. MNXR108531_c
   (S)-(+)-allantoin ⇌ R Allantoin  (cytosol)
   Genes: Soil796|Soil796.peg.589

371. MNXR134600_c
   5 Hydroxyisourate + H2O → H+ + CO2 + Allantoin  (cytosol)

372. MNXR112934_c
   H+ + NADH + O2 + Urate → 5 Hydroxyisourate + H2O + NAD+  (cytosol)
   Genes: Soil796|Soil796.peg.2057

373. MNXR105243_c
   Xanthine + 5-Phospho-alpha-D-ribose 1-diphosphate → Diphosphate + XMP  (cytosol)
   Genes: Soil796|Soil796.peg.2358

374. MNXR102029_c
   H2O + XMP → Xanthosine + Phosphate  (cytosol)
   Genes: Soil796|Soil796.peg.1 or Soil796|Soil796.peg.739

375. MNXR103349_c
   Xanthosine + Phosphate → Xanthine + Alpha-D-Ribose 1-phosphate  (cytosol)
   Genes: Soil796|Soil796.peg.2697

376. MNXR105229_c
   H2O + Hypoxanthine + O2 ⇌ Xanthine + Hydrogen peroxide  (cytosol)
   Genes: Soil796|Soil796.peg.604

377. MNXR103343_c
   Adenosine + Phosphate ⇌ Adenine + Alpha-D-Ribose 1-phosphate  (cytosol)
   Genes: Soil796|Soil796.peg.2697 or Soil796|Soil796.peg.4170

378. MNXR95482_c
   Adenine + 5-Phospho-alpha-D-ribose 1-diphosphate → Diphosphate + AMP  (cytosol)
   Genes: Soil796|Soil796.peg.1319

379. MNXR103344_c
   Deoxyadenosine + Phosphate ⇌ Adenine + 2-deoxy-alpha-D-ribose 1-phosphate  (cytosol)
   Genes: Soil796|Soil796.peg.4170

380. MNXR103348_c
   Phosphate + Deoxyinosine ⇌ Hypoxanthine + 2-deoxy-alpha-D-ribose 1-phosphate  (cytosol)
   Genes: Soil796|Soil796.peg.4170

381. MNXR103347_c
   Inosine + Phosphate ⇌ Hypoxanthine + Alpha-D-Ribose 1-phosphate  (cytosol)
   Genes: Soil796|Soil796.peg.2697 or Soil796|Soil796.peg.4170

382. MNXR102011_c
   Nicotinate D ribonucleoside + Phosphate ⇌ H+ + Nicotinate + Alpha-D-Ribose 1-phosphate  (cytosol)
   Genes: Soil796|Soil796.peg.2697 or Soil796|Soil796.peg.4170

383. MNXR101910_c
   H+ + Nicotinate + 5-Phospho-alpha-D-ribose 1-diphosphate → Diphosphate + Nicotinate D-ribonucleotide  (cytosol)
   Genes: Soil796|Soil796.peg.5021